Nucleotide salvage pathway in Enterococcus faecium UAA719
Subsystem of AGORA2 Enterococcus faecium UAA719, a genome-scale metabolic model of Enterococcus faecium UAA719, version 2.01. It holds 4 reactions and 4 genes.

1. Adenine Phosphoribosyltransferase (ADPT), EC 2.4.2.7, 2.4.2.8
   Adenine + 5-Phospho-alpha-D-ribose 1-diphosphate -> AMP + Diphosphate  (cytosol)
   Genes: SK7_RS06365

2. Guanine Phosphoribosyltransferase (GUAPRT), EC 2.4.2.22, 2.4.2.7, 2.4.2.8
   Guanine + 5-Phospho-alpha-D-ribose 1-diphosphate -> GMP + Diphosphate  (cytosol)
   Genes: SK7_RS15575

3. Hypoxanthine Phosphoribosyltransferase (Hypoxanthine) (HXPRT), EC 2.4.2.8
   Hypoxanthine + 5-Phospho-alpha-D-ribose 1-diphosphate -> IMP + Diphosphate  (cytosol)
   Genes: SK7_RS15575

4. uracil phosphoribosyltransferase (UPPRT), EC 2.4.2.9
   5-Phospho-alpha-D-ribose 1-diphosphate + uracil -> Diphosphate + UMP  (cytosol)
   Genes: (SK7_RS10465 or SK7_RS06160) and SK7_RS06160

Genes: SK7_RS06365, SK7_RS15575, SK7_RS10465, SK7_RS06160